Transport in Clostridia bacterium UC5.1-1D10
Subsystem of 1697787.0 (lanl/friendlyNets), a genome-scale metabolic model of Clostridia bacterium UC5.1-1D10. It holds 80 reactions and 65 genes.
The model file names no subsystems; reactions are grouped by the subsystem or pathway that their identifiers have in BiGG, VMH, KEGG or MetaCyc, so a group may be only a fragment of its pathway.

1. 4-Hydroxybenzoate transport via proton symport (rxn12549_c0)
   H+ [extracellular space] + 4-Hydroxybenzoate [extracellular space] <-> 4-Hydroxybenzoate [cytosol] + H+ [cytosol]
   Genes: MCX7922736.1

2. Lead (Pb+2) ABC transporter (rxn10344_c0)
   Pb [cytosol] + H2O [cytosol] + ATP [cytosol] -> Pb [extracellular space] + ADP [cytosol] + Phosphate [cytosol] + H+ [cytosol]
   Genes: MCX7922610.1 or MCX7922269.1 or MCX7922435.1 or MCX7923063.1

3. D-xylose transport via ABC system (rxn05167_c0)
   Xylose [extracellular space] + H2O [cytosol] + ATP [cytosol] -> Xylose [cytosol] + ADP [cytosol] + Phosphate [cytosol] + H+ [cytosol]
   Genes: MCX7922958.1

4. oligopeptide-transporting ATPase (rxn05542_c0), EC 3.6.3.23, 3.A.1.5.-
   L-alanylglycine [extracellular space] + H2O [cytosol] + ATP [cytosol] -> L-alanylglycine [cytosol] + ADP [cytosol] + Phosphate [cytosol] + H+ [cytosol]
   Genes: MCX7922689.1 or MCX7922964.1

5. Dipeptide transport via ABC system (ala-thr) (rxn05545_c0), EC 3.A.1.5.-
   ala-L-Thr-L [extracellular space] + H2O [cytosol] + ATP [cytosol] -> ala-L-Thr-L [cytosol] + ADP [cytosol] + Phosphate [cytosol] + H+ [cytosol]
   Genes: MCX7922689.1 or MCX7922964.1

6. phosphate ABC transporter permease protein (rxn11268_c0)
   PPi [cytosol] + H+ [cytosol] -> PPi [extracellular space] + H+ [extracellular space]
   Genes: MCX7921407.1

7. Dipeptide transport via ABC system (ala-glu) (rxn05541_c0), EC 3.A.1.5.-
   ala-L-glu-L [extracellular space] + H2O [cytosol] + ATP [cytosol] -> ala-L-glu-L [cytosol] + ADP [cytosol] + Phosphate [cytosol] + H+ [cytosol]
   Genes: MCX7922689.1 or MCX7922964.1

8. Cadmium-translocating P-type ATPase (rxn05516_c0), EC 3.6.3.3, 3.6.3.46, 3.A.3.-.-
   Cd2+ [cytosol] + H2O [cytosol] + ATP [cytosol] -> Cd2+ [extracellular space] + ADP [cytosol] + Phosphate [cytosol] + H+ [cytosol]
   Genes: MCX7922610.1 or MCX7922269.1 or MCX7922435.1 or MCX7923063.1

9. calcium transport in/out via proton antiporter (rxn05514_c0), EC 2.A.19.-.-
   Ca2+ [cytosol] + H+ [extracellular space] <-> Ca2+ [extracellular space] + H+ [cytosol]
   Genes: MCX7921435.1

10. nonpolar-amino-acid-transporting ATPase (rxn05161_c0), EC 3.6.3.22
   L-Leucine [extracellular space] + H2O [cytosol] + ATP [cytosol] -> L-Leucine [cytosol] + ADP [cytosol] + Phosphate [cytosol] + H+ [cytosol]
   Genes: MCX7923076.1 or MCX7923820.1 or MCX7923819.1 or MCX7923077.1 or MCX7923823.1 or MCX7923073.1 or MCX7923821.1 or MCX7923075.1 or MCX7923822.1 or MCX7923074.1

11. chromate transport out via proton antiport (rxn05526_c0), EC 2.A.51.-.-
   chromate [cytosol] + H+ [extracellular space] <-> chromate [extracellular space] + H+ [cytosol]
   Genes: MCX7923365.1

12. oligopeptide-transporting ATPase (rxn05539_c0), EC 3.6.3.23, 3.A.1.5.-
   Cys-Gly [extracellular space] + H2O [cytosol] + ATP [cytosol] -> Cys-Gly [cytosol] + ADP [cytosol] + Phosphate [cytosol] + H+ [cytosol]
   Genes: MCX7922689.1 or MCX7922964.1

13. Ammonia transport via diffusion (rxn05466_c0)
   NH3 [extracellular space] <-> NH3 [cytosol]
   Genes: MCX7923751.1 or MCX7922187.1

14. hexanesulfonate transport via ABC system (rxn05585_c0)
   hexanesulfonate [extracellular space] + H2O [cytosol] + ATP [cytosol] -> hexanesulfonate [cytosol] + ADP [cytosol] + Phosphate [cytosol] + H+ [cytosol]
   Genes: MCX7923547.1

15. potassium irreversible transport via proton symporter (rxn05595_c0), EC 2.A.37.-.-
   K+ [extracellular space] + H+ [extracellular space] <-> K+ [cytosol] + H+ [cytosol]
   Genes: MCX7923183.1

16. oligopeptide-transporting ATPase (rxn05535_c0), EC 3.6.3.23, 3.A.1.5.-
   Gly-Met [extracellular space] + H2O [cytosol] + ATP [cytosol] -> Gly-Met [cytosol] + ADP [cytosol] + Phosphate [cytosol] + H+ [cytosol]
   Genes: MCX7922689.1 or MCX7922964.1

17. phosphate-transporting ATPase (rxn05145_c0), EC 3.6.3.27, 3.A.1.7.-, 7.3.2.1
   Phosphate [extracellular space] + H2O [cytosol] + ATP [cytosol] -> ADP [cytosol] + 2 Phosphate [cytosol] + H+ [cytosol]
   Genes: MCX7921416.1 or MCX7920717.1 or MCX7921240.1 or MCX7923156.1 or MCX7921418.1 or MCX7921417.1 or MCX7921419.1

18. zinc transport via ABC system (rxn05150_c0), EC 3.A.1.15.-, 7.2.2.s
   Zn2+ [extracellular space] + H2O [cytosol] + ATP [cytosol] -> Zn2+ [cytosol] + ADP [cytosol] + Phosphate [cytosol] + H+ [cytosol]
   Genes: MCX7921526.1 or MCX7921525.1 or MCX7921524.1

19. oligopeptide-transporting ATPase (rxn05533_c0), EC 3.6.3.23, 3.A.1.5.-
   ala-L-asp-L [extracellular space] + H2O [cytosol] + ATP [cytosol] -> ala-L-asp-L [cytosol] + ADP [cytosol] + Phosphate [cytosol] + H+ [cytosol]
   Genes: MCX7922689.1 or MCX7922964.1

20. ethanesulfonate transport via ABC system (rxn05552_c0)
   ethanesulfonate [extracellular space] + H2O [cytosol] + ATP [cytosol] -> ethanesulfonate [cytosol] + ADP [cytosol] + Phosphate [cytosol] + H+ [cytosol]
   Genes: MCX7923547.1

21. ATP phosphohydrolase (taurine-importing) (rxn05172_c0), EC 3.6.3.36, 3.A.1.17.-
   Taurine [extracellular space] + H2O [cytosol] + ATP [cytosol] -> Taurine [cytosol] + ADP [cytosol] + Phosphate [cytosol] + H+ [cytosol]
   Genes: MCX7923547.1

22. Gly-Phe ABC transporters (rxn12850_c0), EC 3.A.1.5.-
   Gly-Phe [extracellular space] + H2O [cytosol] + ATP [cytosol] -> ADP [cytosol] + Phosphate [cytosol] + H+ [cytosol] + Gly-Phe [cytosol]
   Genes: MCX7922689.1 or MCX7922964.1

23. spermidine transport via ABC system (rxn05175_c0), EC 3.6.3.31
   Spermidine [extracellular space] + H2O [cytosol] + ATP [cytosol] -> Spermidine [cytosol] + ADP [cytosol] + Phosphate [cytosol] + H+ [cytosol]
   Genes: MCX7921577.1

24. Gly-Cys ABC transporters (rxn12848_c0), EC 3.A.1.5.-
   Gly-Cys [extracellular space] + H2O [cytosol] + ATP [cytosol] -> ADP [cytosol] + Phosphate [cytosol] + H+ [cytosol] + Gly-Cys [cytosol]
   Genes: MCX7922689.1 or MCX7922964.1 or MCX7920764.1 or MCX7920765.1

25. putrescine transport via ABC system (rxn05163_c0), EC 3.6.3.31
   Putrescine [extracellular space] + H2O [cytosol] + ATP [cytosol] -> Putrescine [cytosol] + ADP [cytosol] + Phosphate [cytosol] + H+ [cytosol]
   Genes: MCX7921577.1

26. oligopeptide-transporting ATPase (rxn05547_c0), EC 3.6.3.23, 3.A.1.5.-
   Gly-Gln [extracellular space] + H2O [cytosol] + ATP [cytosol] -> ADP [cytosol] + Phosphate [cytosol] + H+ [cytosol] + Gly-Gln [cytosol]
   Genes: MCX7922689.1 or MCX7922964.1

27. ATP phosphohydrolase (disaccharide-importing) (rxn05608_c0), EC 3.6.3.18
   Amylotriose [extracellular space] + H2O [cytosol] + ATP [cytosol] -> Amylotriose [cytosol] + ADP [cytosol] + Phosphate [cytosol] + H+ [cytosol]
   Genes: MCX7921952.1 or MCX7923438.1

28. iron (II) transport via diffusion (extracellular to periplasm) (rxn08475_c0)
   Fe2+ [cytosol] <-> Fe2+ [extracellular space]
   Genes: MCX7920722.1 or MCX7923935.1 or MCX7923934.1

29. Maltose-ABC transport (rxn05170_c0), EC 3.6.3.18, 3.6.3.19, 3.A.1.1.-
   Maltose [extracellular space] + H2O [cytosol] + ATP [cytosol] -> ADP [cytosol] + Phosphate [cytosol] + H+ [cytosol] + Maltose [cytosol]
   Genes: MCX7921952.1 or MCX7923438.1 or MCX7923694.1 or MCX7923696.1 or MCX7921951.1 or MCX7923695.1

30. Isethionate transport via ABC system (rxn05594_c0)
   Isethionate [extracellular space] + H2O [cytosol] + ATP [cytosol] -> Isethionate [cytosol] + ADP [cytosol] + Phosphate [cytosol] + H+ [cytosol]
   Genes: MCX7923547.1

31. butanesulfonate transport via ABC system (rxn05512_c0)
   butanesulfonate [extracellular space] + H2O [cytosol] + ATP [cytosol] -> butanesulfonate [cytosol] + ADP [cytosol] + Phosphate [cytosol] + H+ [cytosol]
   Genes: MCX7923547.1

32. Inorganic phosphate transporter (rxn05312_c0), EC 2.A.20.-.-
   Phosphate [cytosol] + H+ [cytosol] -> Phosphate [extracellular space] + H+ [extracellular space]
   Genes: MCX7921407.1

33. formate transport in via proton symport (rxn05559_c0)
   Formate [extracellular space] + H+ [extracellular space] <-> Formate [cytosol] + H+ [cytosol]
   Genes: MCX7920895.1 or MCX7920618.1

34. Gly-Try ABC transporters (rxn12851_c0), EC 3.A.1.5.-
   Gly-Tyr [extracellular space] + H2O [cytosol] + ATP [cytosol] -> ADP [cytosol] + Phosphate [cytosol] + H+ [cytosol] + Gly-Tyr [cytosol]
   Genes: MCX7922689.1 or MCX7922964.1

35. Proton sodium antiport (rxn05209_c0)
   Na+ [extracellular space] + H+ [cytosol] <-> Na+ [cytosol] + H+ [extracellular space]
   Genes: MCX7922279.1 or MCX7922279.1

36. phosphonate-transporting ATPase (rxn13892_c0), EC 3.6.3.28, 7.3.2.2
   Phosphonate [extracellular space] + H2O [cytosol] + ATP [cytosol] -> Phosphonate [cytosol] + ADP [cytosol] + Phosphate [cytosol] + H+ [cytosol]
   Genes: MCX7920511.1 or MCX7922280.1

37. manganese transport in via proton symport (rxn05618_c0), EC 2.A.55.-.-
   Mn2+ [extracellular space] + H+ [extracellular space] -> Mn2+ [cytosol] + H+ [cytosol]
   Genes: MCX7924063.1

38. Mercury (Hg+2) ABC transporter (periplasm) (rxn08715_c0)
   Hg2+ [cytosol] + H2O [cytosol] + ATP [cytosol] -> Hg2+ [extracellular space] + ADP [cytosol] + Phosphate [cytosol] + H+ [cytosol]
   Genes: MCX7922610.1 or MCX7922269.1 or MCX7922435.1 or MCX7923063.1

39. oligopeptide-transporting ATPase (rxn05544_c0), EC 3.6.3.23, 3.A.1.5.-
   Ala-Leu [extracellular space] + H2O [cytosol] + ATP [cytosol] -> ADP [cytosol] + Phosphate [cytosol] + H+ [cytosol] + Ala-Leu [cytosol]
   Genes: MCX7922689.1 or MCX7922964.1

40. cysteate transport via ABC system (rxn05599_c0)
   L-Cysteate [extracellular space] + H2O [cytosol] + ATP [cytosol] -> L-Cysteate [cytosol] + ADP [cytosol] + Phosphate [cytosol] + H+ [cytosol]
   Genes: MCX7923547.1

41. oligopeptide-transporting ATPase (rxn05537_c0), EC 3.6.3.23
   gly-asp-L [extracellular space] + H2O [cytosol] + ATP [cytosol] -> ADP [cytosol] + Phosphate [cytosol] + H+ [cytosol] + gly-asp-L [cytosol]
   Genes: MCX7922689.1 or MCX7922964.1

42. phosphate transport in/out via three Na+ symporter (rxn05313_c0), EC 2.A.58.-.-
   Phosphate [extracellular space] + 3 Na+ [extracellular space] <-> Phosphate [cytosol] + 3 Na+ [cytosol]
   Genes: MCX7922648.1

43. MOPS transport via ABC system (rxn05620_c0)
   MOPS [extracellular space] + H2O [cytosol] + ATP [cytosol] -> MOPS [cytosol] + ADP [cytosol] + Phosphate [cytosol] + H+ [cytosol]
   Genes: MCX7923547.1

44. Hypoxanthine ion-coupled transport (rxn05201_c0)
   HYXN [extracellular space] + H+ [extracellular space] <-> H+ [cytosol] + HYXN [cytosol]
   Genes: MCX7921009.1

45. sulfoacetate transport via ABC system (rxn05656_c0)
   Sulfoacetate [extracellular space] + H2O [cytosol] + ATP [cytosol] -> Sulfoacetate [cytosol] + ADP [cytosol] + Phosphate [cytosol] + H+ [cytosol]
   Genes: MCX7923547.1

46. Dipeptide transport via ABC system (gly-pro-L) (rxn05538_c0), EC 3.A.1.5.-
   gly-pro-L [extracellular space] + H2O [cytosol] + ATP [cytosol] -> ADP [cytosol] + Phosphate [cytosol] + H+ [cytosol] + gly-pro-L [cytosol]
   Genes: MCX7922689.1 or MCX7922964.1

47. sulfate transport in via proton symport (rxn05651_c0), EC 2.A.53.-.-
   Sulfate [extracellular space] + H+ [extracellular space] <-> Sulfate [cytosol] + H+ [cytosol]
   Genes: MCX7921355.1

48. maltohexaose transport via ABC system (periplasm) (rxn08869_c0)
   Maltohexaose [extracellular space] + H2O [cytosol] + ATP [cytosol] -> ADP [cytosol] + Phosphate [cytosol] + H+ [cytosol] + Maltohexaose [cytosol]
   Genes: MCX7921952.1 or MCX7923438.1

49. Gly-Leu ABC transporters (rxn12849_c0), EC 3.A.1.5.-
   Gly-Leu [extracellular space] + H2O [cytosol] + ATP [cytosol] -> ADP [cytosol] + Phosphate [cytosol] + H+ [cytosol] + Gly-Leu [cytosol]
   Genes: MCX7922689.1 or MCX7922964.1

50. nonpolar-amino-acid-transporting ATPase (rxn05179_c0), EC 3.6.3.22
   L-Isoleucine [extracellular space] + H2O [cytosol] + ATP [cytosol] -> ADP [cytosol] + Phosphate [cytosol] + H+ [cytosol] + L-Isoleucine [cytosol]
   Genes: MCX7923819.1 or MCX7923077.1 or MCX7923823.1 or MCX7923073.1 or MCX7923821.1 or MCX7923075.1 or MCX7923822.1 or MCX7923074.1 or MCX7923076.1 or MCX7923820.1

51. Biotin ABC transporter (rxn05223_c0)
   BIOT [extracellular space] + H2O [cytosol] + ATP [cytosol] -> ADP [cytosol] + Phosphate [cytosol] + H+ [cytosol] + BIOT [cytosol]
   Genes: MCX7920625.1

52. potassium transport out via proton antiport (rxn05596_c0), EC 2.A.37.-.-
   H+ [extracellular space] + K+ [cytosol] <-> H+ [cytosol] + K+ [extracellular space]
   Genes: MCX7922409.1

53. Dipeptide transport via ABC system (gly-glu) (rxn05534_c0)
   gly-glu-L [extracellular space] + H2O [cytosol] + ATP [cytosol] -> ADP [cytosol] + Phosphate [cytosol] + H+ [cytosol] + gly-glu-L [cytosol]
   Genes: MCX7922689.1 or MCX7922964.1

54. methanesulfonate transport via ABC system (rxn05621_c0)
   methanesulfonate [extracellular space] + H2O [cytosol] + ATP [cytosol] -> methanesulfonate [cytosol] + ADP [cytosol] + Phosphate [cytosol] + H+ [cytosol]
   Genes: MCX7923547.1

55. oligopeptide-transporting ATPase (rxn05540_c0), EC 3.6.3.23, 3.A.1.5.-
   Ala-Gln [extracellular space] + H2O [cytosol] + ATP [cytosol] -> ADP [cytosol] + Phosphate [cytosol] + H+ [cytosol] + Ala-Gln [cytosol]
   Genes: MCX7922689.1 or MCX7922964.1

56. Uracil permease (rxn05197_c0), EC 2.A.40.-.-
   Uracil [extracellular space] + H+ [extracellular space] <-> H+ [cytosol] + Uracil [cytosol]
   Genes: MCX7923453.1 or MCX7923453.1

57. Dipeptide transport via ABC system (met-ala) (rxn05536_c0), EC 3.A.1.5.-
   met-L-ala-L [extracellular space] + H2O [cytosol] + ATP [cytosol] -> ADP [cytosol] + Phosphate [cytosol] + H+ [cytosol] + met-L-ala-L [cytosol]
   Genes: MCX7922689.1 or MCX7922964.1

58. nonpolar-amino-acid-transporting ATPase (rxn05168_c0), EC 3.6.3.22
   L-Valine [extracellular space] + H2O [cytosol] + ATP [cytosol] -> ADP [cytosol] + Phosphate [cytosol] + H+ [cytosol] + L-Valine [cytosol]
   Genes: MCX7923819.1 or MCX7923077.1 or MCX7923823.1 or MCX7923073.1 or MCX7923821.1 or MCX7923075.1 or MCX7923822.1 or MCX7923074.1 or MCX7923076.1 or MCX7923820.1

59. Dipeptide transport via ABC system (gly-asn) (rxn05546_c0), EC 3.A.1.5.-
   gly-asn-L [extracellular space] + H2O [cytosol] + ATP [cytosol] -> gly-asn-L [cytosol] + ADP [cytosol] + Phosphate [cytosol] + H+ [cytosol]
   Genes: MCX7922689.1 or MCX7922964.1

60. Potassium uptake (rxn05206_c0), EC 1.A.1.-.-
   K+ [extracellular space] <-> K+ [cytosol]
   Genes: MCX7922867.1 or MCX7924014.1

61. oligopeptide-transporting ATPase (rxn05543_c0), EC 3.6.3.23, 3.A.1.5.-
   Ala-His [extracellular space] + H2O [cytosol] + ATP [cytosol] -> ADP [cytosol] + Phosphate [cytosol] + H+ [cytosol] + Ala-His [cytosol]
   Genes: MCX7922689.1 or MCX7922964.1

62. H2Ot5 (rxn05319_c0)
   H2O [cytosol] -> H2O [extracellular space]

63. ATP phosphohydrolase (ferric-ion-transporting) (rxn05195_c0), EC 3.6.3.30, 7.2.2.e
   fe3 [extracellular space] + H2O [cytosol] + ATP [cytosol] -> fe3 [cytosol] + ADP [cytosol] + Phosphate [cytosol] + H+ [cytosol]

64. O2 transport via diffusion (rxn05468_c0)
   O2 [extracellular space] <-> O2 [cytosol]

65. CO2 transporter via diffusion (rxn05467_c0)
   CO2 [extracellular space] <-> CO2 [cytosol]

66. Transport of 7,8-diaminononanoate, extracellular (rxn09689_c0)
   7-8-Diaminononanoate [cytosol] + H+ [cytosol] -> H+ [extracellular space] + 7-8-Diaminononanoate [extracellular space]

67. Heme transport via ABC system (rxn05148_c0)
   H2O [cytosol] + ATP [cytosol] + Heme [extracellular space] -> ADP [cytosol] + Phosphate [cytosol] + Heme [cytosol] + H+ [cytosol]

68. Thiamine transporter (rxn09657_c0)
   H+ [extracellular space] + Thiamin [extracellular space] -> H+ [cytosol] + Thiamin [cytosol]

69. Transport of 8-amino-7-oxononanoate, extracellular (rxn09701_c0)
   H+ [extracellular space] + 8-Amino-7-oxononanoate [extracellular space] -> H+ [cytosol] + 8-Amino-7-oxononanoate [cytosol]

70. 1,2 diacylglycerol transport via flipping (periplasm to cytoplasm, n-C18:0) (rxn07917_c0)
   1,2-Diacyl-sn-glycerol dioctadecanoyl [extracellular space] -> 1,2-Diacyl-sn-glycerol dioctadecanoyl [cytosol]

71. Reduced glutathione via ABC system (periplasm) (rxn08676_c0), EC 7.4.2.i
   H2O [cytosol] + ATP [cytosol] + GSH [extracellular space] -> ADP [cytosol] + Phosphate [cytosol] + GSH [cytosol] + H+ [cytosol]

72. Chloride/proton antiport (rxn08233_c0)
   H+ [cytosol] + 2 Cl- [extracellular space] -> H+ [extracellular space] + 2 Cl- [cytosol]

73. TRANS-RXNBWI-115525 (rxn29260_c0)
   H+ [cytosol] + fe3 [extracellular space] -> H+ [extracellular space] + fe3 [cytosol]

74. Copper transport via ABC system (rxn10481_c0)
   Cu2+ [extracellular space] + H2O [cytosol] + ATP [cytosol] -> Cu2+ [cytosol] + ADP [cytosol] + Phosphate [cytosol] + H+ [cytosol]
   Genes: MCX7922610.1 or MCX7922269.1 or MCX7922435.1 or MCX7923063.1

75. Copper-transporting ATPase (rxn05528_c0), EC 3.6.3.-, 3.6.3.4, 3.A.3.-.-
   H2O [cytosol] + ATP [cytosol] + Cu2+ [cytosol] -> ADP [cytosol] + Phosphate [cytosol] + Cu2+ [extracellular space] + H+ [cytosol]
   Genes: MCX7922610.1 or MCX7922269.1 or MCX7922435.1 or MCX7923063.1

76. Cobalt-ABC transport (rxn05166_c0)
   Co2+ [extracellular space] + H2O [cytosol] + ATP [cytosol] -> Co2+ [cytosol] + ADP [cytosol] + Phosphate [cytosol] + H+ [cytosol]
   Genes: MCX7923589.1 or MCX7923591.1

77. cobalt (Co+2) transport via diffusion (extracellular to periplasm) (rxn08241_c0)
   Co2+ [cytosol] <-> Co2+ [extracellular space]
   Genes: MCX7921957.1 or MCX7920476.1

78. magnesium transport in/out via permease (no H+) (rxn05616_c0), EC 1.A.35.-.-
   Mg [cytosol] <-> Mg [extracellular space]
   Genes: MCX7921957.1 or MCX7920476.1

79. Mg2+-importing ATPase (rxn08924_c0), EC 3.6.3.2, 7.2.2.m
   H2O [cytosol] + ATP [cytosol] + Mg [extracellular space] -> ADP [cytosol] + Phosphate [cytosol] + H+ [cytosol] + Mg [cytosol]

80. magnesium (Mg+2) transport in/out via proton antiport (periplasm) (rxn08921_c0)
   2 H+ [cytosol] + Mg [extracellular space] -> 2 H+ [extracellular space] + Mg [cytosol]